One subsystem of iPfal19, curated P. falciparum 3D7 (maureencarey/paradigm), a genome-scale metabolic model of Plasmodium falciparum 3D7: 14 reactions and 19 genes.
The model file names no subsystems; reactions are grouped by the subsystem or pathway that their identifiers have in BiGG, VMH, KEGG or MetaCyc, so a group may be only a fragment of its pathway.

reaction | equation | compartment | EC | gene rule | PMID
adenylosuccinate lyase | (S)-2-[5-Amino-1-(5-phospho-D-ribosyl)imidazole-4-carboxamido]succinate <-> 5-Amino-1-(5-Phospho-D-ribosyl)imidazole-4-carboxamide + Fumarate | cytosol | 4.3.2.2 | ADSL [PF3D7_0206700] | -
adenylosuccinate lyase | N6-(1,2-Dicarboxyethyl)-AMP <-> AMP + Fumarate | cytosol | 4.3.2.2 | ADSL [PF3D7_0206700] | -
3',5'-cyclic-nucleotide phosphodiesterase | 3 5 Cyclic dAMP + H2O -> DAMP + H+ | cytosol | 3.1.4.17 | PDEbeta [PF3D7_1321500] or PDEgamma [PF3D7_1321600] or PDEdelta [PF3D7_1470500] or PDEalpha [PF3D7_1209500] | -
3',5'-cyclic-nucleotide phosphodiesterase | 3 5 Cyclic IMP + H2O -> H+ + IMP | cytosol | - | PDEbeta [PF3D7_1321500] or PDEgamma [PF3D7_1321600] or PDEdelta [PF3D7_1470500] or PDEalpha [PF3D7_1209500] | -
IMP dehydrogenase | H2O + IMP + NAD+ -> H+ + NADH + Xanthosine 5'-phosphate | cytosol | 1.1.1.205 | IMPDH [PF3D7_0920800] | -
GMP synthase (glutamine-hydrolysing) | ATP + L-Glutamine + H2O + Xanthosine 5'-phosphate -> AMP + L-Glutamate + GMP + 2 H+ + Diphosphate | cytosol | 6.3.5.2 | GMPS [PF3D7_1012600] | -
Adenylosuccinate synthase | L-Aspartate + GTP + IMP -> N6-(1,2-Dicarboxyethyl)-AMP + GDP + 2 H+ + Phosphate | cytosol | 6.3.4.4 | ADSS [PF3D7_1354500] | -
3',5'-cyclic-nucleotide phosphodiesterase | 3 5 Cyclic CMP + H2O -> CMP + H+ | cytosol | - | PDEbeta [PF3D7_1321500] or PDEgamma [PF3D7_1321600] or PDEdelta [PF3D7_1470500] or PDEalpha [PF3D7_1209500] | -
CTP synthase | ATP + L-Glutamine + H2O + UTP -> ADP + CTP + L-Glutamate + 2 H+ + Phosphate | cytosol | 6.3.4.2 | CTPS [PF3D7_1410200] | -
dihydroorotase | (S)-Dihydroorotate + H2O <-> N-Carbamoyl-L-aspartate + H+ | cytosol | 3.5.2.3 | PF3D7_1472900 | -
Orotidine-5'-phosphate decarboxylase | H+ + Orotidine 5'-phosphate -> CO2 + UMP | cytosol | 4.1.1.23 | OMPDC [PF3D7_1023200] | -
orotate phosphoribosyltransferase | Orotidine 5'-phosphate + Diphosphate <-> Orotate + 5-Phospho-alpha-D-ribose 1-diphosphate | cytosol | 2.4.2.10 | OPRT [PF3D7_0512700] | -
aspartate carbamoyltransferase | L-Aspartate + Carbamoyl phosphate -> N-Carbamoyl-L-aspartate + H+ + Phosphate | cytosol | 2.1.3.2 | ATCase [PF3D7_1344800] | -
pseudouridylate synthase | Alpha-D-Ribose 5-phosphate + Uracil <-> H2O + Pseudouridine 5 phosphate | cytosol | - | PF3D7_1018000 or PF3D7_0219500 or PF3D7_0521500 or PF3D7_0908700 or PF3D7_0914000 or RPUSP [PF3D7_1227900] | -

Genes: ADSL, IMPDH, PDEbeta, PDEgamma, PDEdelta, PDEalpha, ADSS, GMPS, CTPS, PF3D7_1472900, OMPDC, OPRT, ATCase, PF3D7_1018000, PF3D7_0219500, PF3D7_0521500, PF3D7_0908700, PF3D7_0914000, RPUSP

Subsystem: Purine and Pyrimidine Biosynthesis